A KEGG organism pathway
Organism: Acidovorax sp. DW039 (Prokaryotes > Bacteria > Betaproteobacteria > Acidovorax)
Projected from a reference pathway through KEGG orthologs, so not all of it need apply to this organism.

Reactions:
* Chloroacetaldehyde => Chloroacetic acid. Chloroacetaldehyde + NAD+ + H2O <=> Chloroacetic acid + NADH + H+ (R05286, EC 1.2.1.3). Catalysed by aldehyde dehydrogenase (NAD+): ACDW_25820, ACDW_44620, ACDW_45070.
* Chloroacetic acid => Glycolate. Chloroacetic acid + H2O <=> Glycolate + Hydrochloric acid (R05287, EC 3.8.1.2, 3.8.1.3). Catalysed by 2-haloacid dehalogenase: ACDW_15510, ACDW_44630; haloacetate dehalogenase: ACDW_29230.
* trans-3-Chloro-2-propene-1-ol => trans-3-Chloroallyl aldehyde. trans-3-Chloro-2-propene-1-ol + NAD+ <=> trans-3-Chloroallyl aldehyde + NADH + H+ (R05233, EC 1.1.1.1). Catalysed by S-(hydroxymethyl)glutathione dehydrogenase / alcohol dehydrogenase: ACDW_18620; alcohol dehydrogenase: yiaY (ACDW_41620).
* trans-3-Chloroallyl aldehyde => trans-3-Chloroacrylic acid. trans-3-Chloroallyl aldehyde + H2O <=> trans-3-Chloroacrylic acid + 2 H+ (R05237, EC 1.2.1.3). Catalysed by aldehyde dehydrogenase (NAD+): ACDW_25820, ACDW_44620, ACDW_45070.
* cis-3-Chloro-2-propene-1-ol => cis-3-Chloroallyl aldehyde. cis-3-Chloro-2-propene-1-ol + NAD+ <=> cis-3-Chloroallyl aldehyde + NADH + H+ (R05234, EC 1.1.1.1). Catalysed by S-(hydroxymethyl)glutathione dehydrogenase / alcohol dehydrogenase: ACDW_18620; alcohol dehydrogenase: yiaY.
* cis-3-Chloroallyl aldehyde => cis-3-Chloroacrylic acid. cis-3-Chloroallyl aldehyde + H2O <=> cis-3-Chloroacrylic acid + 2 H+ (R05238, EC 1.2.1.3). Catalysed by aldehyde dehydrogenase (NAD+): ACDW_25820, ACDW_44620, ACDW_45070.

Name of this pathway: Chloroalkane and chloroalkene degradation - Acidovorax sp. DW039
KEGG pathway aciq00625
Class: Metabolism > Xenobiotics biodegradation and metabolism
